Lysine degradation in Lactiplantibacillus plantarum
Subsystem of Lactobacillus plantarum strain E2C2 (Tjmoutinho/Lactobacillus), a genome-scale metabolic model of Lactiplantibacillus plantarum. It holds 3 reactions and 2 genes.
The model file names no subsystems; reactions are grouped by the subsystem or pathway that their identifiers have in BiGG, VMH, KEGG or MetaCyc, so a group may be only a fragment of its pathway.

- L-3-Aminobutyryl-CoA ⇌ NH3 + H+ + Crotonyl-CoA in the cytosol. L-3-Aminobutyryl-CoA ammonia-lyase (EC 4.3.1.14), encoded by 1590_._193_._peg_._2687.
- 2-Oxo-6-aminocaproate → H2O + H+ + delta1-Piperideine-2-carboxylate in the cytosol. 6-Amino-2-oxohexanoate cyclation, no gene assigned.
- H2O + NADP + Lysopine ⇌ NADPH + Pyruvate + L-Lysine + H+ in the cytosol. N2-(D-1-carboxylethyl)-L-lysine:NADP+ oxidoreductase (L-lysine-forming) (EC 1.5.1.16), encoded by 1590_._193_._peg_._918.